EMBL GEMs Acidaminococcus fermentans DSM 20731: genome-scale metabolic model of Acidaminococcus fermentans DSM 20731
Built automatically with CarveMe from the RefSeq genome (Machado et al. 2018, PMID 30192979).

The model has 1248 reactions, 949 metabolites and 550 genes. Metabolites by compartment: cytosol 696, periplasm 136, extracellular space 117.
The model file names no subsystems; reactions are grouped by the subsystem or pathway that their identifiers have in BiGG, VMH, KEGG or MetaCyc, so a group may be only a fragment of its pathway.

Subsystems (reactions, genes):
- Exchange and demand reactions: 116, 0
- Cofactor and Prosthetic Group Biosynthesis: 98, 67
- Glycerophospholipid metabolism: 88, 10
- Cell Envelope Biosynthesis: 84, 27
- Lipopolysaccharide Biosynthesis / Recycling: 74, 21
- Transport, Inner Membrane: 71, 29
- Nucleotide Salvage Pathway: 71, 44
- Transport: 67, 73
- Alternate Carbon Metabolism: 53, 38
- Transport, Outer Membrane Porin: 52, 2
- Membrane Lipid Metabolism: 40, 10
- Transport, extracellular: 34, 18
- Arginine and proline metabolism: 23, 22
- Purine and Pyrimidine Biosynthesis: 22, 23
- Glycolysis / Gluconeogenesis: 22, 26
- Tyrosine, Tryptophan, and Phenylalanine Metabolism: 19, 26
- Valine, leucine, and isoleucine metabolism: 16, 13
- Methionine Metabolism: 16, 9
- Reactions with no subsystem: 16, 12
- Histidine metabolism: 14, 15
- Inorganic Ion Transport and Metabolism: 14, 11
- Threonine and Lysine Metabolism: 13, 15
- Transport, Outer Membrane: 12, 5
- Murein Recycling: 12, 4
- Folate Metabolism: 12, 8
- Pentose phosphate pathway: 11, 7
- Amino acids and related molecules: 10, 8
- Cysteine Metabolism: 9, 8
- Citric Acid Cycle: 8, 9
- Pyruvate metabolism: 7, 7
- Carbohydrates and related molecules: 7, 5
- Methylglyoxal Metabolism: 6, 4
- Glycine and Serine Metabolism: 6, 10
- Lipids: 5, 3
- Alanine and Aspartate Metabolism: 5, 7
- Anaplerotic Reactions: 5, 5
- 4 hydroxyphenylacetate catabolism: 4, 1
- Amino Acid Metabolism: 4, 4
- Valine, leucine and isoleucine degradation: 4, 1
- Glutamate metabolism: 4, 3
- Oxidative Phosphorylation: 4, 6
- Murein Biosynthesis: 4, 4
- NAD Metabolism: 4, 2
- Tyrosine metabolism: 3, 1
- Fatty Acid Degradation: 3, 5
- Vitamins and Cofactor Biosynthesis: 3, 3
- Lysine biosynthesis: 3, 1
- Nucleotide Metabolism: 3, 3
- Aromatic Compound degradation: 3, 1
- Fatty acid synthesis: 3, 0
- Folate biosynthesis: 3, 2
- Fatty acid activation: 3, 2
- Energy Metabolism: 3, 2
- ATP-driven transport: 2, 8
- Pyrimidine metabolism: 2, 2
- Riboflavin metabolism: 2, 2
- Polyprenyl Metabolism: 2, 1
- Putative Transporters: 2, 0
- Glycine, serine, alanine, and threonine metabolism: 2, 2
- Sulfur metabolism: 2, 0
- Biomass and maintenance functions: 2, 3
- Nitrogen metabolism: 2, 0
- Central Metabolism: 2, 5
- Respiration: 2, 2
- Aromatic Compounds Degradation, B Ketoadipate pathway: 1, 0
- Benzoate degradation: 1, 2
- Aminosugars metabolism: 1, 1
- Nucleotides: 1, 1
- Starch and sucrose metabolism: 1, 1
- Coenzymes and prosthetic groups: 1, 1
- Cellulose Metabolism: 1, 0
- Glycerolipid metabolism: 1, 1
- Pyrimidine catabolism: 1, 1
- Glyoxylate and dicarboxylate metabolism: 1, 1
- Purine metabolism: 1, 1
- Nitrite metabolism: 1, 1
- Butanoate metabolism: 1, 0
- Citrate cycle (TCA cycle): 1, 1
- ICIT transport: 1, 1
- Nicotinate and nicotinamide metabolism: 1, 1
- Nitrate Reduction Pathway: 1, 3
- Arabinogalactan biosynthesis: 1, 1
- Photorespiration/Glyoxylate Degredation: 1, 1
- TCA cycle: 1, 1
- Propanoate metabolism: 1, 1
- Nucleotides and nucleic acids: 1, 1
- Vitamin B6 metabolism: 1, 1
- Oxidoreduction of electron transfer metabolites: 1, 0
- SUCC transport: 1, 1
- Lipopolysaccharide biosynthesis: 1, 1
- Cofactor and Prosthetic Group Metabolism: 1, 2
- Thiamine metabolism: 1, 0
- Tryptophan metabolism: 1, 3
- Aminosugar metabolism: 1, 1

Biomass reaction Biomass reaction: 0.000215957 10-Formyltetrahydrofolate + 0.497466 L-Alanine + 0.000215957 S-Adenosyl-L-methionine + 0.286451 L-Arginine + 0.233442 L-Asparagine + 0.233442 L-Aspartate + 52.4155 ATP + 0.00504062 Calcium + 0.00504062 Chloride + 0.000557809 Coenzyme A + 9.68419e-05 Co2+ + 0.129292 CTP + 0.000686609 Cu2+ + 0.0886878 L-Cysteine + 0.0253397 DATP + 0.0261638 DCTP + 0.0261638 DGTP + 0.0253397 DTTP + 0.000215957 Flavin adenine dinucleotide oxidized + 0.00650293 Fe2+ + 0.00756142 Fe3+ + 0.254849 L-Glutamine + 0.254849 L-Glutamate + 0.59329 Glycine + 0.208303 GTP + 47.0666 H2O + 0.0917461 L-Histidine + 0.281354 L-Isoleucine + 0.189029 Potassium + 0.436303 L-Leucine + 0.332324 L-Lysine + 0.148832 L-Methionine + 0.00840103 Magnesium + 0.000215957 5,10-Methylenetetrahydrofolate + 0.000669178 Mn2+ + 9.68419e-05 Menaquinol 8 + 0.00177318 Nicotinamide adenine dinucleotide + 0.000432883 Nicotinamide adenine dinucleotide phosphate + 0.179414 L-Phenylalanine + 0.214074 L-Proline + 0.000215957 Pyridoxal 5'-phosphate + 0.000215957 Riboflavin + 0.208977 L-Serine + 0.004201 Sulfate + 0.000215957 5,6,7,8-Tetrahydrofolate + 0.000215957 Thiamine diphosphate + 0.245675 L-Threonine + 0.0550478 L-Tryptophan + 0.133541 L-Tyrosine + 0.0968419 Undecaprenyl-diphospho-N-acetylmuramoyl-(N-acetylglucosamine)-L-ala-D-glu-meso-2,6-diaminopimeloyl-D-ala-D-ala + 0.139553 UTP + 0.409798 L-Valine + 0.000330231 Zinc => 52.2462 ADP + 52.2462 H+ + 52.242 Phosphate + 0.749462 Diphosphate